SRR9275157.asm1 (Gibbons-Lab/2021_microbiome_course_data): Central Metabolism
Organism: an organism or community that the file does not name
7 reactions and 9 genes.
The model file names no subsystems; reactions are grouped by the subsystem or pathway that their identifiers have in BiGG, VMH, KEGG or MetaCyc, so a group may be only a fragment of its pathway.

reaction | equation | compartment | EC | gene rule | PMID
13PPDH: 1,3-propanediol dehydrogenase | 3-Hydroxypropanal + H+ + Nicotinamide adenine dinucleotide - reduced ⇌ 1,3-Propanediol + Nicotinamide adenine dinucleotide | cytosol | 1.1.1.202 | k141_16_2 | -
IBTMr: Isobutyryl-CoA mutase | Butanoyl-CoA ⇌ Isobutyryl-CoA | cytosol | 5.4.99.13 | k141_103_83 | -
INS2D: Inositol 2-dehydrogenase | Myo-Inositol + Nicotinamide adenine dinucleotide → 2-Inosose + H+ + Nicotinamide adenine dinucleotide - reduced | cytosol | 1.1.1.18 | k141_185_13 | -
OCOAT1: 3-oxoacid CoA-transferase (Succinyl-CoA: acetoacetate) | Acetoacetate + Succinyl-CoA ⇌ Acetoacetyl-CoA + Succinate | cytosol | 2.8.3.5 | k141_76_125 | -
FRD2rpp: Fumarate reductase / succinate dehydrogenase (irreversible) (periplasmic, membrane potential dissipating) | 2 H+ [periplasm] + Menaquinone 8 [cytosol] + Succinate [cytosol] → Fumarate [cytosol] + 2 H+ [cytosol] + Menaquinol 8 [cytosol] | several | - | k141_76_81 or (k141_164_43 and k141_164_44 and k141_164_45) | -
PPDK: Pyruvate,phosphate dikinase. | ATP + Phosphate + Pyruvate → AMP + H+ + Phosphoenolpyruvate + Diphosphate | cytosol | 2.7.9.1 | k141_65_3 | -
VACOAI: Vinylacetyl-CoA Delta-isomerase | Vinylacetyl-CoA ⇌ Crotonoyl-CoA | cytosol | 5.3.3.3 | - | -